One subsystem of Vibrio-natriegens-CCUG16371-LB-M9 (27410/27410-2020-group-project-group-7_vibrio-natriegens), a genome-scale metabolic model of Vibrio natriegens: 177 reactions and 23 genes (part 1 of 2).
The model file names no subsystems; reactions are grouped by the subsystem or pathway that their identifiers have in BiGG, VMH, KEGG or MetaCyc, so a group may be only a fragment of its pathway.

- Dodecanoyl-ACP (n-C12:0ACP) + H+ + Phosphate → Acyl carrier protein + Dodecanoly-phosphate (n-C12:0) in the cytosol. Acyl-(acyl carrier protein):phosphate acyltransferase (C12:0), encoded by WP_020335644.1 or (WP_004406112.1 and WP_020335644.1).
- Dodecanoly-phosphate (n-C12:0) + Glycerol 3-phosphate → 1-dodecanoyl-sn-glycerol 3-phosphate + H+ + Phosphate in the cytosol. Acyl-phosphate:glycerol-3-phosphate acyltransferase (C12:0), encoded by WP_014230756.1.
- 1-dodecanoyl-sn-glycerol 3-phosphate + Dodecanoyl-ACP (n-C12:0ACP) → Acyl carrier protein + 1,2-didodecanoyl-sn-glycerol 3-phosphate in the cytosol. 1-tetradecanoyl-sn-glycerol 3-phosphate O-acyltransferase (n-C12:0) (EC 2.3.1.51), encoded by WP_014233066.1.
- CTP + H+ + 1,2-didodecanoyl-sn-glycerol 3-phosphate → CDP-1,2-didodecanoylglycerol + Diphosphate in the cytosol. CDP-diacylglycerol synthetase (n-C12:0) (EC 2.7.7.41), encoded by WP_041170259.1.
- CDP-1,2-didodecanoylglycerol + Glycerol 3-phosphate → CMP + H+ + Phosphatidylglycerophosphate (didodecanoyl, n-C12:0) in the cytosol. Phosphatidylglycerol synthase (n-C12:0) (EC 2.7.8.5), encoded by WP_014232394.1.
- H2O + Phosphatidylglycerophosphate (didodecanoyl, n-C12:0) → Phosphatidylglycerol (didodecanoyl, n-C12:0) + Phosphate in the cytosol. Phosphatidylglycerol phosphate phosphatase (n-C14:0) (EC 3.1.3.27), encoded by WP_065302037.1 or WP_065303215.1.
- CDP-1,2-didodecanoylglycerol + L-Serine → CMP + H+ + Phosphatidylserine (didodecanoyl, n-C12:0) in the cytosol. Phosphatidylserine syntase (n-C12:0) (EC 2.7.8.8), encoded by WP_065302992.1.
- H+ + Phosphatidylserine (didodecanoyl, n-C12:0) → CO2 + Phosphatidylethanolamine (didodecanoyl, n-C12:0) in the cytosol. Phosphatidylserine decarboxylase (n-C12:0) (EC 4.1.1.65), encoded by WP_065302963.1.
- H2O + 1,2-didodecanoyl-sn-glycerol 3-phosphate → 1,2-Diacyl-sn-glycerol (didodecanoyl, n-C12:0) + Phosphate in the cytosol. Phosphatidate phosphatase (n-C12:0), encoded by WP_065303215.1.
- 1,2-Diacyl-sn-glycerol (didodecanoyl, n-C12:0) + ATP → ADP + H+ + 1,2-didodecanoyl-sn-glycerol 3-phosphate in the cytosol. Diacylglycerol kinase (n-C12:0), encoded by WP_014233744.1 or WP_065296220.1.
- Dodecanoly-phosphate (n-C12:0) + H2O → Dodecanoate (n-C12:0) + 2 H+ + Phosphate in the cytosol. Acylphosphatase (C12:0), encoded by WP_014231913.1.
- 2-Acyl-sn-glycero-3-phosphoethanolamine (n-C12:0) + ATP + Dodecanoate (n-C12:0) → AMP + Phosphatidylethanolamine (didodecanoyl, n-C12:0) + Diphosphate in the cytosol. 2-acyl-glycerophospho-ethanolamine acyltransferase (n-C12:0), encoded by WP_065302123.1.
- 2-Acyl-sn-glycero-3-phosphoglycerol (n-C12:0) + ATP + Dodecanoate (n-C12:0) → AMP + Phosphatidylglycerol (didodecanoyl, n-C12:0) + Diphosphate in the cytosol. 2-acyl-glycerophospho-glycerol acyltransferase (n-C12:0), encoded by WP_065302123.1.
- H+ + Myristoyl-ACP (n-C14:0ACP) + Phosphate → Acyl carrier protein + Tetradecanoyl-phosphate (n-C14:0) in the cytosol. Acyl-(acyl carrier protein):phosphate acyltransferase (C14:0), encoded by WP_020335644.1 or (WP_004406112.1 and WP_020335644.1).
- Glycerol 3-phosphate + Tetradecanoyl-phosphate (n-C14:0) → 1-tetradecanoyl-sn-glycerol 3-phosphate + H+ + Phosphate in the cytosol. Acyl-phosphate:glycerol-3-phosphate acyltransferase (C14:0), encoded by WP_014230756.1.
- 1-tetradecanoyl-sn-glycerol 3-phosphate + Myristoyl-ACP (n-C14:0ACP) → Acyl carrier protein + 1,2-ditetradecanoyl-sn-glycerol 3-phosphate in the cytosol. 1-tetradecanoyl-sn-glycerol 3-phosphate O-acyltransferase (n-C14:0) (EC 2.3.1.51), encoded by WP_014233066.1.
- CTP + H+ + 1,2-ditetradecanoyl-sn-glycerol 3-phosphate → CDP-1,2-ditetradecanoylglycerol + Diphosphate in the cytosol. CDP-diacylglycerol synthetase (n-C14:0) (EC 2.7.7.41), encoded by WP_041170259.1.
- CDP-1,2-ditetradecanoylglycerol + Glycerol 3-phosphate → CMP + H+ + Phosphatidylglycerophosphate (ditetradecanoyl, n-C14:0) in the cytosol. Phosphatidylglycerol synthase (n-C14:0), encoded by WP_014232394.1.
- H2O + Phosphatidylglycerophosphate (ditetradecanoyl, n-C14:0) → Phosphatidylglycerol (ditetradecanoyl, n-C14:0) + Phosphate in the cytosol. Phosphatidylglycerol phosphate phosphatase (n-C14:0), encoded by WP_065302037.1 or WP_065303215.1.
- CDP-1,2-ditetradecanoylglycerol + L-Serine → CMP + H+ + Phosphatidylserine (ditetradecanoyl, n-C14:0) in the cytosol. Phosphatidylserine syntase (n-C14:0), encoded by WP_065302992.1.
- H+ + Phosphatidylserine (ditetradecanoyl, n-C14:0) → CO2 + Phosphatidylethanolamine (ditetradecanoyl, n-C14:0) in the cytosol. Phosphatidylserine decarboxylase (n-C14:0), encoded by WP_065302963.1.
- H2O + 1,2-ditetradecanoyl-sn-glycerol 3-phosphate → 1,2-Diacyl-sn-glycerol (ditetradecanoyl, n-C14:0) + Phosphate in the cytosol. Phosphatidate phosphatase (n-C14:0), encoded by WP_065303215.1.
- 1,2-Diacyl-sn-glycerol (ditetradecanoyl, n-C14:0) + ATP → ADP + H+ + 1,2-ditetradecanoyl-sn-glycerol 3-phosphate in the cytosol. Diacylglycerol kinase (n-C14:0), encoded by WP_014233744.1 or WP_065296220.1.
- H2O + Tetradecanoyl-phosphate (n-C14:0) → 2 H+ + Phosphate + Tetradecanoate (n-C14:0) in the cytosol. Acylphosphatase (C14:0), encoded by WP_014231913.1.
- 2-Acyl-sn-glycero-3-phosphoethanolamine (n-C14:0) + ATP + Tetradecanoate (n-C14:0) → AMP + Phosphatidylethanolamine (ditetradecanoyl, n-C14:0) + Diphosphate in the cytosol. 2-acyl-glycerophospho-ethanolamine acyltransferase (n-C14:0), encoded by WP_065302123.1.
- 2-Acyl-sn-glycero-3-phosphoglycerol (n-C14:0) + ATP + Tetradecanoate (n-C14:0) → AMP + Phosphatidylglycerol (ditetradecanoyl, n-C14:0) + Diphosphate in the cytosol. 2-acyl-glycerophospho-glycerol acyltransferase (n-C14:0), encoded by WP_065302123.1.
- H+ + Phosphate + Cis-tetradec-7-enoyl-[acyl-carrier protein] (n-C14:1) → Acyl carrier protein + Tetradecanoyl-phosphate (n-C14:1) in the cytosol. Acyl-(acyl carrier protein):phosphate acyltransferase (C14:1), encoded by WP_020335644.1 or (WP_004406112.1 and WP_020335644.1).
- Glycerol 3-phosphate + Tetradecanoyl-phosphate (n-C14:1) → 1-tetradec-7-enoyl-sn-glycerol 3-phosphate + H+ + Phosphate in the cytosol. Acyl-phosphate:glycerol-3-phosphate acyltransferase (C14:1), encoded by WP_014230756.1.
- 1-tetradec-7-enoyl-sn-glycerol 3-phosphate + Cis-tetradec-7-enoyl-[acyl-carrier protein] (n-C14:1) → Acyl carrier protein + 1,2-ditetradec-7-enoyl-sn-glycerol 3-phosphate in the cytosol. 1-tetradec-7-enoyl-sn-glycerol 3-phosphate O-acyltransferase (n-C14:1) (EC 2.3.1.51), encoded by WP_014233066.1.
- CTP + H+ + 1,2-ditetradec-7-enoyl-sn-glycerol 3-phosphate → CDP-1,2-ditetradec-7-enoylglycerol + Diphosphate in the cytosol. CDP-diacylglycerol synthetase (n-C14:1) (EC 2.7.7.41), encoded by WP_041170259.1.
- CDP-1,2-ditetradec-7-enoylglycerol + Glycerol 3-phosphate → CMP + H+ + Phosphatidylglycerophosphate (ditetradec-7-enoyl, n-C14:1) in the cytosol. Phosphatidylglycerol synthase (n-C14:1), encoded by WP_014232394.1.
- H2O + Phosphatidylglycerophosphate (ditetradec-7-enoyl, n-C14:1) → Phosphatidylglycerol (ditetradec-7-enoyl, n-C14:1) + Phosphate in the cytosol. Phosphatidylglycerol phosphate phosphatase (n-C14:1), encoded by WP_065302037.1 or WP_065303215.1.
- CDP-1,2-ditetradec-7-enoylglycerol + L-Serine → CMP + H+ + Phosphatidylserine (ditetradec-7-enoyl, n-C14:1) in the cytosol. Phosphatidylserine syntase (n-C14:1), encoded by WP_065302992.1.
- H+ + Phosphatidylserine (ditetradec-7-enoyl, n-C14:1) → CO2 + Phosphatidylethanolamine (ditetradec-7-enoyl, n-C14:1) in the cytosol. Phosphatidylserine decarboxylase (n-C14:1), encoded by WP_065302963.1.
- H2O + 1,2-ditetradec-7-enoyl-sn-glycerol 3-phosphate → 1,2-Diacyl-sn-glycerol (ditetradec-7-enoyl, n-C14:1) + Phosphate in the cytosol. Phosphatidate phosphatase (n-C14:1), encoded by WP_065303215.1.
- 1,2-Diacyl-sn-glycerol (ditetradec-7-enoyl, n-C14:1) + ATP → ADP + H+ + 1,2-ditetradec-7-enoyl-sn-glycerol 3-phosphate in the cytosol. Diacylglycerol kinase (n-C14:1), encoded by WP_014233744.1 or WP_065296220.1.
- H2O + Tetradecanoyl-phosphate (n-C14:1) → 2 H+ + Phosphate + Tetradecenoate (n-C14:1) in the cytosol. Acylphosphatase (C14:1), encoded by WP_014231913.1.
- 2-Acyl-sn-glycero-3-phosphoethanolamine (n-C14:1) + ATP + Tetradecenoate (n-C14:1) → AMP + Phosphatidylethanolamine (ditetradec-7-enoyl, n-C14:1) + Diphosphate in the cytosol. 2-acyl-glycerophospho-ethanolamine acyltransferase (n-C14:1), encoded by WP_065302123.1.
- 2-Acyl-sn-glycero-3-phosphoglycerol (n-C14:1) + ATP + Tetradecenoate (n-C14:1) → AMP + Phosphatidylglycerol (ditetradec-7-enoyl, n-C14:1) + Diphosphate in the cytosol. 2-acyl-glycerophospho-glycerol acyltransferase (n-C14:1), encoded by WP_065302123.1.
- H+ + Palmitoyl-ACP (n-C16:0ACP) + Phosphate → Acyl carrier protein + Hexadecanoyl-phosphate (n-C16:0) in the cytosol. Acyl-(acyl carrier protein):phosphate acyltransferase (C16:0), encoded by WP_020335644.1 or (WP_004406112.1 and WP_020335644.1).
- Glycerol 3-phosphate + Hexadecanoyl-phosphate (n-C16:0) → 1-hexadecanoyl-sn-glycerol 3-phosphate + H+ + Phosphate in the cytosol. Acyl-phosphate:glycerol-3-phosphate acyltransferase (C16:0), encoded by WP_014230756.1.
- 1-hexadecanoyl-sn-glycerol 3-phosphate + Palmitoyl-ACP (n-C16:0ACP) → Acyl carrier protein + 1,2-dihexadecanoyl-sn-glycerol 3-phosphate in the cytosol. 1-hexadecanoyl-sn-glycerol 3-phosphate O-acyltransferase (n-C16:0) (EC 2.3.1.51), encoded by WP_014233066.1.
- CTP + H+ + 1,2-dihexadecanoyl-sn-glycerol 3-phosphate → CDP-1,2-dihexadecanoylglycerol + Diphosphate in the cytosol. CDP-diacylglycerol synthetase (n-C16:0) (EC 2.7.7.41), encoded by WP_041170259.1.
- CDP-1,2-dihexadecanoylglycerol + Glycerol 3-phosphate → CMP + H+ + Phosphatidylglycerophosphate (dihexadecanoyl, n-C16:0) in the cytosol. Phosphatidylglycerol synthase (n-C16:0) (EC 2.7.8.5), encoded by WP_014232394.1.
- H2O + Phosphatidylglycerophosphate (dihexadecanoyl, n-C16:0) → Phosphatidylglycerol (dihexadecanoyl, n-C16:0) + Phosphate in the cytosol. Phosphatidylglycerol phosphate phosphatase (n-C16:0) (EC 3.1.3.27), encoded by WP_065302037.1 or WP_065303215.1.
- CDP-1,2-dihexadecanoylglycerol + L-Serine → CMP + H+ + Phosphatidylserine (dihexadecanoyl, n-C16:0) in the cytosol. Phosphatidylserine syntase (n-C16:0) (EC 2.7.8.8), encoded by WP_065302992.1.
- H+ + Phosphatidylserine (dihexadecanoyl, n-C16:0) → CO2 + Phosphatidylethanolamine (dihexadecanoyl, n-C16:0) in the cytosol. Phosphatidylserine decarboxylase (n-C16:0) (EC 4.1.1.65), encoded by WP_065302963.1.
- H2O + 1,2-dihexadecanoyl-sn-glycerol 3-phosphate → 1,2-Diacyl-sn-glycerol (dihexadecanoyl, n-C16:0) + Phosphate in the cytosol. Phosphatidate phosphatase (n-C16:0) (EC 3.1.3.4), encoded by WP_065303215.1.
- 1,2-Diacyl-sn-glycerol (dihexadecanoyl, n-C16:0) + ATP → ADP + H+ + 1,2-dihexadecanoyl-sn-glycerol 3-phosphate in the cytosol. Diacylglycerol kinase (n-C16:0) (EC 2.7.1.107), encoded by WP_014233744.1 or WP_065296220.1.
- H2O + Hexadecanoyl-phosphate (n-C16:0) → 2 H+ + Hexadecanoate (n-C16:0) + Phosphate in the cytosol. Acylphosphatase (C16:0), encoded by WP_014231913.1.
- 2-Acyl-sn-glycero-3-phosphoethanolamine (n-C16:0) + ATP + Hexadecanoate (n-C16:0) → AMP + Phosphatidylethanolamine (dihexadecanoyl, n-C16:0) + Diphosphate in the cytosol. 2-acyl-glycerophospho-ethanolamine acyltransferase (n-C16:0) (EC 2.3.1.40), encoded by WP_065302123.1.
- 2-Acyl-sn-glycero-3-phosphoglycerol (n-C16:0) + ATP + Hexadecanoate (n-C16:0) → AMP + Phosphatidylglycerol (dihexadecanoyl, n-C16:0) + Diphosphate in the cytosol. 2-acyl-glycerophospho-glycerol acyltransferase (n-C16:0), encoded by WP_065302123.1.
- H+ + Cis-hexadec-9-enoyl-[acyl-carrier protein] (n-C16:1) + Phosphate → Acyl carrier protein + Hexadecanoyl-phosphate (n-C16:1) in the cytosol. Acyl-(acyl carrier protein):phosphate acyltransferase (C16:1), encoded by WP_020335644.1 or (WP_004406112.1 and WP_020335644.1).
- Glycerol 3-phosphate + Hexadecanoyl-phosphate (n-C16:1) → 1-hexadec-9-enoyl-sn-glycerol 3-phosphate + H+ + Phosphate in the cytosol. Acyl-phosphate:glycerol-3-phosphate acyltransferase (C16:1), encoded by WP_014230756.1.
- 1-hexadec-9-enoyl-sn-glycerol 3-phosphate + Cis-hexadec-9-enoyl-[acyl-carrier protein] (n-C16:1) → Acyl carrier protein + 1,2-dihexadec-9-enoyl-sn-glycerol 3-phosphate in the cytosol. 1-hexadec-7-enoyl-sn-glycerol 3-phosphate O-acyltransferase (n-C16:1) (EC 2.3.1.51), encoded by WP_014233066.1.
- CTP + H+ + 1,2-dihexadec-9-enoyl-sn-glycerol 3-phosphate → CDP-1,2-dihexadec-9-enoylglycerol + Diphosphate in the cytosol. CDP-diacylglycerol synthetase (n-C16:1) (EC 2.7.7.41), encoded by WP_041170259.1.
- CDP-1,2-dihexadec-9-enoylglycerol + Glycerol 3-phosphate → CMP + H+ + Phosphatidylglycerophosphate (dihexadec-9-enoyl, n-C16:1) in the cytosol. Phosphatidylglycerol synthase (n-C16:1) (EC 2.7.8.5), encoded by WP_014232394.1.
- H2O + Phosphatidylglycerophosphate (dihexadec-9-enoyl, n-C16:1) → Phosphatidylglycerol (dihexadec-9-enoyl, n-C16:1) + Phosphate in the cytosol. Phosphatidylglycerol phosphate phosphatase (n-C16:1) (EC 3.1.3.27), encoded by WP_065302037.1 or WP_065303215.1.
- CDP-1,2-dihexadec-9-enoylglycerol + L-Serine → CMP + H+ + Phosphatidylserine (dihexadec-9-enoyl, n-C16:1) in the cytosol. Phosphatidylserine syntase (n-C16:1) (EC 2.7.8.8), encoded by WP_065302992.1.
- H+ + Phosphatidylserine (dihexadec-9-enoyl, n-C16:1) → CO2 + Phosphatidylethanolamine (dihexadec-9enoyl, n-C16:1) in the cytosol. Phosphatidylserine decarboxylase (n-C16:1) (EC 4.1.1.65), encoded by WP_065302963.1.
- H2O + 1,2-dihexadec-9-enoyl-sn-glycerol 3-phosphate → 1,2-Diacyl-sn-glycerol (dihexadec-9-enoyl, n-C16:1) + Phosphate in the cytosol. Phosphatidate phosphatase (n-C16:1), encoded by WP_065303215.1.
- 1,2-Diacyl-sn-glycerol (dihexadec-9-enoyl, n-C16:1) + ATP → ADP + H+ + 1,2-dihexadec-9-enoyl-sn-glycerol 3-phosphate in the cytosol. Diacylglycerol kinase (n-C16:1), encoded by WP_014233744.1 or WP_065296220.1.
- H2O + Hexadecanoyl-phosphate (n-C16:1) → 2 H+ + Hexadecenoate (n-C16:1) + Phosphate in the cytosol. Acylphosphatase (C16:1), encoded by WP_014231913.1.
- 2-Acyl-sn-glycero-3-phosphoethanolamine (n-C16:1) + ATP + Hexadecenoate (n-C16:1) → AMP + Phosphatidylethanolamine (dihexadec-9enoyl, n-C16:1) + Diphosphate in the cytosol. 2-acyl-glycerophospho-ethanolamine acyltransferase (n-C16:1), encoded by WP_065302123.1.
- 2-Acyl-sn-glycero-3-phosphoglycerol (n-C16:1) + ATP + Hexadecenoate (n-C16:1) → AMP + Phosphatidylglycerol (dihexadec-9-enoyl, n-C16:1) + Diphosphate in the cytosol. 2-acyl-glycerophospho-glycerol acyltransferase (n-C16:1), encoded by WP_065302123.1.
- H+ + Octadecanoyl-ACP (n-C18:0ACP) + Phosphate → Acyl carrier protein + Octadecanoyl-phosphate (n-C18:0) in the cytosol. Acyl-(acyl carrier protein):phosphate acyltransferase (C18:0), encoded by WP_020335644.1 or (WP_004406112.1 and WP_020335644.1).
- Glycerol 3-phosphate + Octadecanoyl-phosphate (n-C18:0) → 1-octadecanoyl-sn-glycerol 3-phosphate + H+ + Phosphate in the cytosol. Acyl-phosphate:glycerol-3-phosphate acyltransferase (C18:0), encoded by WP_014230756.1.
- 1-octadecanoyl-sn-glycerol 3-phosphate + Octadecanoyl-ACP (n-C18:0ACP) → Acyl carrier protein + 1,2-dioctadecanoyl-sn-glycerol 3-phosphate in the cytosol. 1-octadecanoyl-sn-glycerol 3-phosphate O-acyltransferase (n-C18:0) (EC 2.3.1.51), encoded by WP_014233066.1.
- CTP + H+ + 1,2-dioctadecanoyl-sn-glycerol 3-phosphate → CDP-1,2-dioctadecanoylglycerol + Diphosphate in the cytosol. CDP-diacylglycerol synthetase (n-C18:0) (EC 2.7.7.41), encoded by WP_041170259.1.
- CDP-1,2-dioctadecanoylglycerol + Glycerol 3-phosphate → CMP + H+ + Phosphatidylglycerophosphate (dioctadecanoyl, n-C18:0) in the cytosol. Phosphatidylglycerol synthase (n-C18:0) (EC 2.7.8.5), encoded by WP_014232394.1.
- H2O + Phosphatidylglycerophosphate (dioctadecanoyl, n-C18:0) → Phosphatidylglycerol (dioctadecanoyl, n-C18:0) + Phosphate in the cytosol. Phosphatidylglycerol phosphate phosphatase (n-C18:0) (EC 3.1.3.27), encoded by WP_065302037.1 or WP_065303215.1.
- CDP-1,2-dioctadecanoylglycerol + L-Serine → CMP + H+ + Phosphatidylserine (dioctadecanoyl, n-C18:0) in the cytosol. Phosphatidylserine syntase (n-C18:0) (EC 2.7.8.8), encoded by WP_065302992.1.
- H+ + Phosphatidylserine (dioctadecanoyl, n-C18:0) → CO2 + Phosphatidylethanolamine (dioctadecanoyl, n-C18:0) in the cytosol. Phosphatidylserine decarboxylase (n-C18:0) (EC 4.1.1.65), encoded by WP_065302963.1.
- H2O + 1,2-dioctadecanoyl-sn-glycerol 3-phosphate → 1,2-Diacyl-sn-glycerol (dioctadecanoyl, n-C18:0) + Phosphate in the cytosol. Phosphatidate phosphatase (n-C18:0), encoded by WP_065303215.1.
- 1,2-Diacyl-sn-glycerol (dioctadecanoyl, n-C18:0) + ATP → ADP + H+ + 1,2-dioctadecanoyl-sn-glycerol 3-phosphate in the cytosol. Diacylglycerol kinase (n-C18:0), encoded by WP_014233744.1 or WP_065296220.1.
- H2O + Octadecanoyl-phosphate (n-C18:0) → 2 H+ + Octadecanoate (n-C18:0) + Phosphate in the cytosol. Acylphosphatase (C18:0), encoded by WP_014231913.1.
- 2-Acyl-sn-glycero-3-phosphoethanolamine (n-C18:0) + ATP + Octadecanoate (n-C18:0) → AMP + Phosphatidylethanolamine (dioctadecanoyl, n-C18:0) + Diphosphate in the cytosol. 2-acyl-glycerophospho-ethanolamine acyltransferase (n-C18:0) (EC 2.3.1.40), encoded by WP_065302123.1.
- 2-Acyl-sn-glycero-3-phosphoglycerol (n-C18:0) + ATP + Octadecanoate (n-C18:0) → AMP + Phosphatidylglycerol (dioctadecanoyl, n-C18:0) + Diphosphate in the cytosol. 2-acyl-glycerophospho-glycerol acyltransferase (n-C18:0), encoded by WP_065302123.1.
- H+ + Cis-octadec-11-enoyl-[acyl-carrier protein] (n-C18:1) + Phosphate → Acyl carrier protein + Octadecanoyl-phosphate (n-C18:1) in the cytosol. Acyl-(acyl carrier protein):phosphate acyltransferase (C18:1), encoded by WP_020335644.1 or (WP_004406112.1 and WP_020335644.1).
- Glycerol 3-phosphate + Octadecanoyl-phosphate (n-C18:1) → 1-octadec-11-enoyl-sn-glycerol 3-phosphate + H+ + Phosphate in the cytosol. Acyl-phosphate:glycerol-3-phosphate acyltransferase (C18:1), encoded by WP_014230756.1.
- 1-octadec-11-enoyl-sn-glycerol 3-phosphate + Cis-octadec-11-enoyl-[acyl-carrier protein] (n-C18:1) → Acyl carrier protein + 1,2-dioctadec-11-enoyl-sn-glycerol 3-phosphate in the cytosol. 1-octadec-7-enoyl-sn-glycerol 3-phosphate O-acyltransferase (n-C18:1) (EC 2.3.1.51), encoded by WP_014233066.1.
- CTP + H+ + 1,2-dioctadec-11-enoyl-sn-glycerol 3-phosphate → CDP-1,2-dioctadec-11-enoylglycerol + Diphosphate in the cytosol. CDP-diacylglycerol synthetase (n-C18:1) (EC 2.7.7.41), encoded by WP_041170259.1.
- CDP-1,2-dioctadec-11-enoylglycerol + Glycerol 3-phosphate → CMP + H+ + Phosphatidylglycerophosphate (dioctadec-11-enoyl, n-C18:1) in the cytosol. Phosphatidylglycerol synthase (n-C18:1) (EC 2.7.8.5), encoded by WP_014232394.1.
- H2O + Phosphatidylglycerophosphate (dioctadec-11-enoyl, n-C18:1) → Phosphatidylglycerol (dioctadec-11-enoyl, n-C18:1) + Phosphate in the cytosol. Phosphatidylglycerol phosphate phosphatase (n-C18:1) (EC 3.1.3.27), encoded by WP_065302037.1 or WP_065303215.1.
- CDP-1,2-dioctadec-11-enoylglycerol + L-Serine → CMP + H+ + Phosphatidylserine (dioctadec-11-enoyl, n-C18:1) in the cytosol. Phosphatidylserine syntase (n-C18:1) (EC 2.7.8.8), encoded by WP_065302992.1.
- H+ + Phosphatidylserine (dioctadec-11-enoyl, n-C18:1) → CO2 + Phosphatidylethanolamine (dioctadec-11-enoyl, n-C18:1) in the cytosol. Phosphatidylserine decarboxylase (n-C18:1) (EC 4.1.1.65), encoded by WP_065302963.1.
- H2O + 1,2-dioctadec-11-enoyl-sn-glycerol 3-phosphate → 1,2-Diacyl-sn-glycerol (dioctadec-11-enoyl, n-C18:1) + Phosphate in the cytosol. Phosphatidate phosphatase (n-C18:1), encoded by WP_065303215.1.
- 1,2-Diacyl-sn-glycerol (dioctadec-11-enoyl, n-C18:1) + ATP → ADP + H+ + 1,2-dioctadec-11-enoyl-sn-glycerol 3-phosphate in the cytosol. Diacylglycerol kinase (n-C18:1), encoded by WP_014233744.1 or WP_065296220.1.
- H2O + Octadecanoyl-phosphate (n-C18:1) → 2 H+ + Octadecenoate (n-C18:1) + Phosphate in the cytosol. Acylphosphatase (C18:1), encoded by WP_014231913.1.
- 2-Acyl-sn-glycero-3-phosphoethanolamine (n-C18:1) + ATP + Octadecenoate (n-C18:1) → AMP + Phosphatidylethanolamine (dioctadec-11-enoyl, n-C18:1) + Diphosphate in the cytosol. 2-acyl-glycerophospho-ethanolamine acyltransferase (n-C18:1), encoded by WP_065302123.1.
- 2-Acyl-sn-glycero-3-phosphoglycerol (n-C18:1) + ATP + Octadecenoate (n-C18:1) → AMP + Phosphatidylglycerol (dioctadec-11-enoyl, n-C18:1) + Diphosphate in the cytosol. 2-acyl-glycerophospho-glycerol acyltransferase (n-C18:1), encoded by WP_065302123.1.

Subsystem: Glycerophospholipid metabolism